Exchange and demand reactions in an organism or community that the file does not name
Subsystem of L_plantarum (behzadk/ParaGEM), a genome-scale metabolic model of an organism or community that the file does not name. It holds 166 reactions.

Boundary reactions, extracellular space, both ways: (S)-Propane-1,2-diol; D-Glucose; H2O; 2',3'-Cyclic AMP; 2',3'-Cyclic CMP; 2',3'-Cyclic GMP; 2',3'-Cyclic UMP; H+; 2 Hydroxymethyl phenol; 2-Phosphoglycolate; L-Leucine; L-alanine-D-glutamate-meso-2,6-diaminoheptanedioate; 4-Aminobenzoate; L-Alanine; Chloride; L-alanine-D-glutamate-meso-2,6-diaminoheptanedioate-D-alanine; 5-Methylthio-D-ribose; Dextrin; L-Arabinose; L Arabinitol; Acetaldehyde; Acetate; Choline; N-Acetylmuramate; N-Acetylneuraminate; Phosphate; Riboflavin; R Acetoin; Adenosine; Ammonium; 2-Oxoglutarate; L-Malate; D-Alanyl-D-alanine; L-Cysteine; D-Alanine; L-Glutamine; Glycine; L-Serine; L-Threonine; L-Arginine; Cys-Gly; Maltose; N-Acetyl-D-glucosamine(anhydrous)N-Acetylmuramic acid; D Arabinose; Fe3+; Arbutin; L-Lysine; Ornithine; Potassium; L-Proline; Beta-Alanine; Cellobiose; Methanol; Alpha Methyl D glucoside; Beta Methylglucoside; Butyrate (n-C4:0); Benzyl alcohol; Benzoate; Calcium; Choline sulfate; Citrate; Magnesium; Mn2+; Co2+; Zinc; Succinate; Formate; CO2; Coenzyme A; L-Carnitine; Cytosine; Cu2+; Cu+; O2; L-Glutamate; Cytidine; Dihydroxyacetone; D-Lactate; Deoxyribose; D-Serine; Ethanolamine; Ethanesulfonate; Fe2+; Folate; D-Fructose; Fumarate; Sn-Glycero-3-phosphoethanolamine; D-Galactose; Galactitol; D-Glucosamine; Reduced glutathione; D-Gluconate; D Gluconate; Glycerol 3-phosphate; D-Glyceraldehyde; Glycine betaine; Glycerol; Guanosine; Oxidized glutathione; Hydrogen peroxide; Guanine; Hydrogen sulfide; 3-hydroxycinnamic acid; L-Histidine; 4-Hydroxyphenylacetate; 3-(3-hydroxy-phenyl)propionate; Hydroquinone; Hypoxanthine; L-Isoleucine; Myo-Inositol; Lactose; Maltohexaose; Maltotetraose; D-Mannose; Two linked disacharide pentapeptide murein units (uncrosslinked, middle of chain); Two disacharide linked murein units, pentapeptide crosslinked tetrapeptide (A2pm->D-ala) (middle of chain); Two disacharide linked murein units, pentapeptide corsslinked tripeptide (A2pm->A2pm) (middle of chain); Three linked disacharide pentapeptide murein units (uncrosslinked, middle of chain); Three disacharide linked murein units (pentapeptide crosslinked tetrapeptide (A2pm->D-ala) tetrapeptide corsslinked tetrapeptide (A2pm->D-ala)) (middle of chain); Two disacharide linked murein units, tetrapeptide corsslinked tetrapeptide (A2pm->D-ala) (middle of chain); Three disacharide linked murein units (tetrapeptide crosslinked tetrapeptide (A2pm->D-ala) & tetrapeptide corsslinked tetrapeptide (A2pm->D-ala)) (middle of chain); Two linked disacharide pentapeptide and tetrapeptide murein units (uncrosslinked, middle of chain); Two linked disacharide tetrapeptide murein units (uncrosslinked, middle of chain); Two linked disacharide tetrapeptide and tripeptide murein units (uncrosslinked, middle of chain); Two linked disacharide pentapeptide and tripeptide murein units (uncrosslinked, middle of chain); Melibiose; L-Methionine; L Methionine S oxide; L methionine R oxide; S-Methyl-L-methionine; D-Mannitol; Undecaprenyl-diphospho-N-acetylmuramoyl-(N-acetylglucosamine)-L-ala-D-glu-meso-2,6-diaminopimeloyl-D-ala-D-ala; Undecaprenyl diphosphate; Methanesulfonate; NMN; Nitrite; Nitrate; Uridine; Undecaprenyl diphosphate galactose-rhamnose-mannose-abequose-acetyl; (R)-Pantothenate; Putrescine; Pyruvate; Urate; L-Valine; Raffinose; Ribitol; Spermidine; Urea; D-Ribose; L-Rhamnose.
Boundary reactions, extracellular space, both ways: Salicin; D-Sorbitol; Sulfur; Sucrose; L-tartrate; Thiamin; Thymidine; Trehalose; Undecaprenyl phosphate; Uracil; Xanthine.
Boundary reactions, cytosol, leaves the system: 5'-deoxyribose; Lipoate (protein bound); (2R,4S)-2-methyl-2,3,3,4-tetrahydroxytetrahydrofuran; 4-Hydroxy-benzyl alcohol.
Boundary reactions, extracellular space, leaves the system: Sulfate.